Pathway: Nitrogen cycle - Noviherbaspirillum sp. UKPF54
KEGG pathway nok01310
Organism: Noviherbaspirillum sp. UKPF54 (Prokaryotes > Bacteria > Betaproteobacteria > Noviherbaspirillum)
The steps and any description are KEGG's general ones. This genome's genes are matched to them by orthology.
Class: Pathway map

This map is essentially the same as map00910 Nitrogen metabolism, but an emphasis here is how chemical compounds are transformed as a biogeochemical cycle and how different microorganisms are involved in specific transformation processes represented by KEGG module M numbers. They include: nitrogen fixation of converting atmospheric nitrogen to ammonia by diazotrophs, such as Rhizobium and Klebsiella, nitrification or oxidation of ammonia to nitrite and nitrate by denitrifying bacteria, such as Nitrosospira, denitrification or reduction of nitrate ultimately to molecular nitrogen by denitrifying bacteria, such as Pseudomonas, dissimilatory nitrate reduction from nitrate to ammonia by many bacteria including Enterobacteria, and annamox or anaerobic ammonium oxidation for conversion of nitrite and ammonium ion directly to molecular nitrogen by certain Planctomycetota. In the nitrogen cycle, eukaryotes are involved only in the energy-consuming assimilatory nitrate reduction. More details of organism groups responsible for each transformation step can be viewed from Taxonomy mapping.

## Denitrification, nitrate => nitrogen (module M00529, complete in this genome)
1. Nitrate => Nitrite. Nitrite + Acceptor + H2O <=> Nitrate + Reduced acceptor (R00798, EC 1.7.99.-). Catalysed by nitrate reductase / nitrite oxidoreductase, alpha subunit: FAY22_08605; nitrate reductase / nitrite oxidoreductase, beta subunit: narH (FAY22_08600); assimilatory nitrate reductase catalytic subunit: FAY22_00335; nitrate reductase gamma subunit: narI (FAY22_08590); nitrate reductase (cytochrome): napA (FAY22_11510); nitrate reductase (cytochrome), electron transfer subunit: FAY22_11515.
Alternative to step 1: Nitrate => Nitrite. 2 Ferrocytochrome + Nitrate <=> 2 Ferricytochrome + Nitrite + H2O (R03071, EC 1.9.6.1). Catalysed by nitrate reductase (cytochrome): napA.
2. Nitrite => Nitric oxide. Nitric oxide + H2O + Ferricytochrome c <=> Nitrite + Ferrocytochrome c + H+ (R00783, EC 1.7.2.1). Catalysed by nitrite reductase (NO-forming): FAY22_08640, nirK (FAY22_13810); nitrite reductase (NO-forming) / hydroxylamine reductase: FAY22_14020. Alternatively: Nitric oxide + H2O + Oxidized azurin <=> Nitrite + Reduced azurin + H+ (R00785, EC 1.7.2.1). Catalysed by nitrite reductase (NO-forming): FAY22_08640, nirK; nitrite reductase (NO-forming) / hydroxylamine reductase: FAY22_14020.
3. Nitric oxide => Nitrous oxide. 2 Nitric oxide + 2 Ferrocytochrome c + 2 H+ <=> Nitrous oxide + 2 Ferricytochrome c + H2O (R00294, EC 1.7.2.5). Catalysed by nitric oxide reductase subunit C: FAY22_08635, FAY22_13985; nitric oxide reductase subunit B: FAY22_08630, FAY22_13980.
4. Nitrous oxide => Nitrogen. Nitrogen + 2 Ferricytochrome c + H2O <=> Nitrous oxide + 2 Ferrocytochrome c + 2 H+ (R02804, EC 1.7.2.4). Catalysed by nitrous-oxide reductase: FAY22_08710.

## Dissimilatory nitrate reduction, nitrate => ammonia (module M00530, complete in this genome)
1. Nitrate => Nitrite. Reaction R00798 (FAY22_08605, narH, FAY22_00335, narI, napA, FAY22_11515), as in step 1 of module M00529. Alternatively: Nitrate + Hydroquinone <=> Nitrite + Quinone + H2O (R09497, EC 1.7.5.1). Catalysed by nitrate reductase / nitrite oxidoreductase, alpha subunit: FAY22_08605; nitrate reductase / nitrite oxidoreductase, beta subunit: narH; nitrate reductase gamma subunit: narI. Alternatively: Reaction R03071 (napA), as in the alternative to step 1 of module M00529.
2. Nitrite => Ammonia. Ammonia + 3 NAD+ + 2 H2O <=> Nitrite + 3 NADH + 3 H+ (R00787, EC 1.7.1.15, 1.7.1.4). Catalysed by nitrite reductase (NADH) large subunit: nirB (FAY22_17955); nitrite reductase (NADH) small subunit: nirD (FAY22_17960); nitrite reductase [NAD(P)H] small subunit: nirD (FAY22_00330); nitrite reductase [NAD(P)H] large subunit: FAY22_00325.

## Modules complete in this genome
Denitrification, nitrate => nitrogen (M00529)
Assimilatory nitrate reduction, nitrate => ammonia (M00531)
Dissimilatory nitrate reduction, nitrate => ammonia (M00530)
